bin_134 (David-Lee86/min-com-choc): L-tyrosine degradation III
Organism: an organism or community that the file does not name
4 reactions and 14 genes.

1. L-tyrosine:pyruvate aminotransferase (RXN3O-4157)
   L-tyrosine + pyruvate ⇌ 3-(4-hydroxyphenyl)pyruvate + L-alanine  (cytosol)
   Genes: (bin_134_contig424_1575_1850_+) or (bin_134_contig424_2534_2686_+) or (bin_134_contig424_1367_1594_+) or (bin_134_contig424_1847_2506_+)

2. 4-hydroxyphenylpyruvate carboxy-lyase (4.1.1.80-RXN)
   3-(4-hydroxyphenyl)pyruvate + H+ → (4-hydroxyphenyl)acetaldehyde + CO2  (cytosol)

3. 4-Hydroxyphenylethanol:NAD+ oxidoreductase (RXN3O-4113)
   H+ + (4-hydroxyphenyl)acetaldehyde + NADH → 4-tyrosol + NAD+  (cytosol)

4. aromatic-amino-acid:2-oxoglutarate aminotransferase (TYROSINE-AMINOTRANSFERASE-RXN)
   L-tyrosine + 2-oxoglutarate ⇌ 3-(4-hydroxyphenyl)pyruvate + L-glutamate  (cytosol)
   Genes: (bin_134_contig100_680_811_+) or (bin_134_contig424_2534_2686_+) or (bin_134_contig557_8931_9065_+) or (bin_134_contig100_373_504_+) or (bin_134_contig484_327_722_-) or (bin_134_contig424_1367_1594_+) or (bin_134_contig424_1847_2506_+) or (bin_134_contig653_5723_6598_-) or (bin_134_contig484_879_1097_-) or (bin_134_contig424_1575_1850_+) or (bin_134_contig557_7836_8714_+) or (bin_134_contig653_5222_5614_-) or (bin_134_contig484_1438_1662_-) or (bin_134_contig100_163_324_+)